One subsystem of Path2Models BMID000000141379, a genome-scale metabolic model of Vibrio vulnificus (strain CMCP6): 20 reactions and 35 genes.
The model assigns no subsystems; reactions are grouped by the KEGG pathway of their KEGG reaction, so a group may be only a fragment of its pathway. Arrows are two-way because the pipeline did not curate directions.

1. pyruvate:pyruvate acetaldehydetransferase (decarboxylating), EC 2.2.1.6, 4.1.3.18
   H(+) + 2 pyruvate <=> CO(2) + 2-acetyllactate  (intracellular)
   Genes: VV1_0647 or VV1_0648 or VV1_1031 or VV1_1032 or MetaCyc_GIYM_600_MONOMER or MetaCyc_GIYM_601_MONOMER or MetaCyc_GIYM_945_MONOMER or MetaCyc_GIYM_946_MONOMER
   KEGG R00006, R00226

2. 2,3-Dihydroxy-3-methylbutanoate:NADP+ oxidoreductase (isomerizing), EC 1.1.1.86
   H(+) + 2-acetyllactate + NADPH <=> NADP(+) + 2,3-dihydroxy-3-methylbutanoate  (intracellular)
   Genes: VV1_1077 or MetaCyc_GIYM_976_MONOMER
   KEGG R03051, R04439

3. 2,3-Dihydroxy-3-methylbutanoate hydro-lyase, EC 4.2.1.9
   2,3-dihydroxy-3-methylbutanoate <=> H2O + 3-methyl-2-oxobutanoate  (intracellular)
   Genes: VV1_1029 or MetaCyc_GIYM_943_MONOMER
   KEGG R01209, R04441

4. L-Valine:2-oxoglutarate aminotransferase, EC 2.6.1.42, 2.6.1.6
   3-methyl-2-oxobutanoate + L-glutamate <=> L-valine zwitterion + 2-oxoglutarate  (intracellular)
   Genes: VV1_1030 or VV1_0992 or VV1_3174 or MetaCyc_GIYM_944_MONOMER
   KEGG R01214

5. 5,10-Methylenetetrahydrofolate:3-methyl-2-oxobutanoate hydroxymethyltransferase, EC 2.1.2.11
   (6R)-5,10-methylenetetrahydrofolate + H2O + 3-methyl-2-oxobutanoate <=> (6S)-5,6,7,8-tetrahydrofolate + 2-dehydropantoate  (intracellular)
   Genes: VV1_1643 or MetaCyc_GIYM_1447_MONOMER
   KEGG R01226

6. (R)-Pantoate:NADP+ 2-oxidoreductase, EC 1.1.1.169
   H(+) + NADPH + 2-dehydropantoate <=> NADP(+) + (R)-pantoate  (intracellular)
   Genes: VV1_1810 or MetaCyc_GIYM_1599_MONOMER
   KEGG R02472

7. (R)-Pantoate:beta-alanine ligase (AMP-forming), EC 6.3.2.1
   H(+) + diphosphate(3-) + AMP + (R)-pantothenate <=> beta-alanine zwitterion + ATP + (R)-pantoate  (intracellular)
   Genes: VV1_1642 or MetaCyc_GIYM_1446_MONOMER
   KEGG R02473

8. L-aspartate 1-carboxy-lyase (beta-alanine-forming), EC 4.1.1.11, 4.1.1.15
   H(+) + L-aspartate(1-) <=> CO(2) + beta-alanine zwitterion  (intracellular)
   Genes: VV1_2824
   KEGG R00489

9. Pantothenate amidohydrolase, EC 3.5.1.22
   H2O + (R)-pantothenate <=> beta-alanine zwitterion + (R)-pantoate  (intracellular)
   Genes: VV1_1642
   KEGG R02474

10. N-[(R)-4'-Phosphopantothenoyl]-L-cysteine carboxy-lyase, EC 4.1.1.36
   H(+) + N-[(R)-4-phosphonatopantothenoyl]-L-cysteinate <=> CO(2) + D-pantetheine 4'-phosphate  (intracellular)
   Genes: VV1_0828 or MetaCyc_GIYM_777_MONOMER
   KEGG R03269

11. [Acyl-carrier-protein] 4'-pantetheine-phosphohydrolase, EC 3.1.4.14
   H2O + holo-[acyl-carrier protein] <=> apo-[acyl-carrier protein] + D-pantetheine 4'-phosphate  (intracellular)
   Genes: VV2_0226 or MetaCyc_GIYM_3104_MONOMER
   KEGG R01623

12. CoA:apo-[acyl-carrier-protein] pantetheinephosphotransferase, EC 2.7.8.-, 2.7.8.7
   CoA + apo-[acyl-carrier protein] <=> adenosine 3',5'-bisphosphate + holo-[acyl-carrier protein]  (intracellular)
   Genes: VV1_1569 or MetaCyc_GIYM_1386_MONOMER
   KEGG R01625

13. ATP:pantothenate 4'-phosphotransferase, EC 2.7.1.33, 2.7.1.34
   H(+) + D-pantetheine 4'-phosphate + ADP <=> pantetheine + ATP  (intracellular)
   Genes: VV1_1200
   KEGG R02971

14. ATP:pantetheine-4'-phosphate adenylyltransferase, EC 2.7.7.3
   H(+) + ATP + D-pantetheine 4'-phosphate <=> diphosphate(3-) + 3'-dephospho-CoA(2-)  (intracellular)
   Genes: VV1_0819 or MetaCyc_GIYM_769_MONOMER
   KEGG R03035

15. ATP:dephospho-CoA 3'-phosphotransferase, EC 2.7.1.24
   H(+) + CoA + ADP <=> ATP + 3'-dephospho-CoA(2-)  (intracellular)
   Genes: VV1_1622 or MetaCyc_GIYM_1429_MONOMER
   KEGG R00130

16. Dephospho-CoA nucleotidohydrolase, EC 3.6.1.9
   H2O + 3'-dephospho-CoA(2-) <=> 2 H(+) + AMP + D-pantetheine 4'-phosphate  (intracellular)
   Genes: VV1_0819
   KEGG R03036

17. (R)-4'-Phosphopantothenate:L-cysteine ligase, EC 6.3.2.5
   H(+) + diphosphate(3-) + AMP + N-[(R)-4-phosphonatopantothenoyl]-L-cysteinate <=> ATP + (R)-4'-phosphopantothenate + L-cysteine zwitterion  (intracellular)
   Genes: VV1_0828
   KEGG R04230

18. (R)-4'-Phosphopantothenate:L-cysteine ligase, EC 6.3.2.5
   (R)-4'-phosphopantothenate + L-cysteine zwitterion + CTP(3-) <=> H(+) + diphosphate(3-) + CMP + N-[(R)-4-phosphonatopantothenoyl]-L-cysteinate  (intracellular)
   Genes: VV1_0828 or MetaCyc_GIYM_777_MONOMER
   KEGG R04231

19. ATP:pantothenate 4'-phosphotransferase, EC 2.7.1.33
   H(+) + N-[(R)-4-phosphonatopantothenoyl]-L-cysteinate + ADP <=> ATP + N-[(R)-pantothenoyl]-L-cysteinate  (intracellular)
   Genes: VV1_1200
   KEGG R04391

20. ATP:pantothenate 4'-phosphotransferase, EC 2.7.1.33
   H(+) + (R)-4'-phosphopantothenate + ADP <=> ATP + (R)-pantothenate  (intracellular)
   Genes: VV1_1200 or MetaCyc_GIYM_1073_MONOMER
   KEGG R03018

Genes: VV1_1030, VV1_0992, VV1_3174, MetaCyc_GIYM_944_MONOMER, VV1_1029, MetaCyc_GIYM_943_MONOMER, VV1_0647, VV1_0648, VV1_1031, VV1_1032, MetaCyc_GIYM_600_MONOMER, MetaCyc_GIYM_601_MONOMER, MetaCyc_GIYM_945_MONOMER, MetaCyc_GIYM_946_MONOMER, VV1_1642, MetaCyc_GIYM_1446_MONOMER, VV1_2824, VV1_1622, MetaCyc_GIYM_1429_MONOMER, VV1_1569, MetaCyc_GIYM_1386_MONOMER, VV2_0226, MetaCyc_GIYM_3104_MONOMER, VV1_1200, VV1_0828, MetaCyc_GIYM_777_MONOMER, MetaCyc_GIYM_1073_MONOMER, VV1_1810, MetaCyc_GIYM_1599_MONOMER, VV1_1643, MetaCyc_GIYM_1447_MONOMER, VV1_1077, MetaCyc_GIYM_976_MONOMER, VV1_0819, MetaCyc_GIYM_769_MONOMER

Subsystem: Pantothenate and CoA biosynthesis